Pantothenate and CoA biosynthesis in an organism or community that the file does not name
Subsystem of GFM_MEintmetabat3119_SEED_model (celawson87/reverseEcology), a genome-scale metabolic model of an organism or community that the file does not name. It holds 10 reactions and 9 genes.
The model file names no subsystems; reactions are grouped by the subsystem or pathway that their identifiers have in BiGG, VMH, KEGG or MetaCyc, so a group may be only a fragment of its pathway.

1. ATP:pantothenate 4'-phosphotransferase, EC 2.7.1.33
   ATP + PAN ⇌ 4-phosphopantothenate + ADP  (cytosol_0)
   Genes: (kb|g.236114.CDS.971 or kb|g.236114.CDS.35) or kb|g.236114.CDS.758

2. phosphopantothenate-cysteine ligase, EC 6.3.2.5
   L-Cysteine + 4-phosphopantothenate + CTP → PPi + (R)-4'-Phosphopantothenoyl-L-cysteine + CMP  (cytosol_0)
   Genes: kb|g.236114.CDS.910

3. N-[(R)-4'-Phosphopantothenoyl]-L-cysteine carboxy-lyase, EC 4.1.1.36
   H+ + (R)-4'-Phosphopantothenoyl-L-cysteine → CO2 + Phosphopantetheine  (cytosol_0)
   Genes: kb|g.236114.CDS.910 and kb|g.236114.CDS.910

4. ATP:pantetheine-4'-phosphate adenylyltransferase, EC 2.7.7.3
   ATP + Phosphopantetheine ⇌ Dephospho-CoA + PPi  (cytosol_0)
   Genes: kb|g.236114.CDS.176

5. ATP:dephospho-CoA 3'-phosphotransferase, EC 2.7.1.24
   Dephospho-CoA + ATP → CoA + ADP  (cytosol_0)
   Genes: kb|g.236114.CDS.619

6. (R)-4'-Phosphopantothenate:L-cysteine ligase, EC 6.3.2.5
   ATP + L-Cysteine + 4-phosphopantothenate → AMP + PPi + (R)-4'-Phosphopantothenoyl-L-cysteine  (cytosol_0)
   Genes: kb|g.236114.CDS.910

7. 2,3-Dihydroxy-3-methylbutanoate:NADP+ oxidoreductase (isomerizing), EC 1.1.1.86
   H+ + ALCTT + NADPH ⇌ NADP + 2,3-Dihydroxy-isovalerate  (cytosol_0)
   Genes: kb|g.236114.CDS.764

8. 2,3-Dihydroxy-3-methylbutanoate hydro-lyase, EC 4.2.1.9
   2,3-Dihydroxy-isovalerate → 3-Methyl-2-oxobutanoate + H2O  (cytosol_0)
   Genes: kb|g.236114.CDS.767

9. 5,10-Methylenetetrahydrofolate:3-methyl-2-oxobutanoate, EC 2.1.2.11
   3-Methyl-2-oxobutanoate + H2O + 5-10-Methylenetetrahydrofolate ⇌ 2-Dehydropantoate + Tetrahydrofolate  (cytosol_0)
   Genes: kb|g.236114.CDS.445

10. (R)-Pantoate:NADP+ 2-oxidoreductase, EC 1.1.1.169
   NADP + Pantoate ⇌ H+ + 2-Dehydropantoate + NADPH  (cytosol_0)
   Genes: kb|g.236114.CDS.764

Genes: kb|g.236114.CDS.619, kb|g.236114.CDS.910, kb|g.236114.CDS.767, kb|g.236114.CDS.971, kb|g.236114.CDS.35, kb|g.236114.CDS.758, kb|g.236114.CDS.764, kb|g.236114.CDS.445, kb|g.236114.CDS.176